One subsystem of Published model iNJ661m, a genome-scale metabolic model of Mycobacterium tuberculosis H37Rv: 1 reaction and 2 genes.
The model file names no subsystems; reactions are grouped by the subsystem or pathway that their identifiers have in BiGG, VMH, KEGG or MetaCyc, so a group may be only a fragment of its pathway.

1. ferredoxin oxidoreductase
   Reduced-ferredoxin + Nicotinamide-adenine-dinucleotide-phosphate <-> Oxidized-ferredoxin + H + Nicotinamide-adenine-dinucleotide-phosphate-reduced  (cytoplasm)
   Genes: Rv2454c and Rv2455c

Subsystem: Respiration